One subsystem of KBase model GCF_000006745.1, a genome-scale metabolic model of Vibrio cholerae O1 biovar El Tor str. N16961: 4 reactions and 4 genes.
The model file names no subsystems; reactions are grouped by the subsystem or pathway that their identifiers have in BiGG, VMH, KEGG or MetaCyc, so a group may be only a fragment of its pathway.

1. AMP,sulfite:thioredoxin-disulfide oxidoreductase(adenosine-5'-phosphosulfate-forming), EC 1.8.4.10
   APS + trdrd -> AMP + H+ + Sulfite + trdox  (cytosol)
   Genes: VC0386

2. thiosulfate:cyanide sulfurtranserase, EC 2.8.1.1
   HCN + H2S2O3 <-> H+ + Sulfite + Thiocyanate  (cytosol)
   Genes: VC0100

3. hydrogen-sulfide:NADP+ oxidoreductase, EC 1.8.1.2, 1.8.2.2
   3 H2O + 3 NADP + H2S <-> 3 NADPH + 3 H+ + Sulfite  (cytosol)
   Genes: VC0384 and VC0385

4. adenosine 3',5'-bisphosphate,sulfite:oxidized-thioredoxin oxidoreductase (3'-phosphoadenosine-5'-phosphosulfate -forming), EC 1.8.4.8
   3-phosphoadenylylsulfate + trdrd -> Adenosine 3-5-bisphosphate + H+ + Sulfite + trdox  (cytosol)
   Genes: VC0386

Subsystem: Sulfur metabolism